One subsystem of Gut microbiome atlas model msp_1019, a genome-scale metabolic model of Oxalobacter formigenes 1 (metagenomic species pangenome msp_1019): 7 reactions.
The model file names no subsystems; reactions are grouped by the subsystem or pathway that their identifiers have in BiGG, VMH, KEGG or MetaCyc, so a group may be only a fragment of its pathway.

1. Butanoyl-CoA:orthophosphate butanoyltransferase, EC 2.3.1.19
   Phosphate + H+ + Butyryl-CoA <-> CoA + Butanoylphosphate  (cytosol)

2. ATP:butyrate 1-phosphotransferase, EC 2.7.2.7
   ADP + Butanoylphosphate -> ATP + H+ + Butyrate  (cytosol)

3. (R,R)-Butane-2,3-diol:NAD+ oxidoreductase, EC 1.1.1.4
   NAD + BDOH <-> NADH + H+ + ACTN  (cytosol)

4. (S,S)-Butane-2,3-diol:NAD+ oxidoreductase, EC 1.1.1.76
   NADH + H+ + ACTN -> NAD + (S,S)-2,3-Butanediol  (cytosol)

5. rxn02768, EC 4.2.1.-
   H2O + Glutaconyl-1-CoA <-> 2-Hydroxyglutaryl-CoA  (cytosol)

6. (E)-Glutaconate CoA-transferase, EC 2.8.3.12
   Acetyl-CoA + 2-Hydroxyglutarate <-> Acetate + 2-Hydroxyglutaryl-CoA  (cytosol)

7. 3-Butyn-1-al:NAD+ oxidoreductase, EC 1.2.1.3
   H2O + NAD + 3-Butyn-1-al -> NADH + 2 H+ + 3-Butynoate  (cytosol)

Subsystem: Butanoate metabolism